Path2Models BMID000000141010: Glucosinolate biosynthesis
Organism: Chlamydophila pneumoniae J138
3 reactions and 1 gene.
The model assigns no subsystems; reactions are grouped by the KEGG pathway of their KEGG reaction, so a group may be only a fragment of its pathway. Arrows are two-way because the pipeline did not curate directions.

1. L-Leucine:2-oxoglutarate aminotransferase, EC 2.6.1.42, 2.6.1.6, 2.6.1.67
   4-methyl-2-oxopentanoate + L-glutamate <-> L-leucine zwitterion + 2-oxoglutarate  (intracellular)
   Genes: CPj0919

2. L-Valine:2-oxoglutarate aminotransferase, EC 2.6.1.42, 2.6.1.6
   3-methyl-2-oxobutanoate + L-glutamate <-> L-valine zwitterion + 2-oxoglutarate  (intracellular)
   Genes: CPj0919

3. L-Isoleucine:2-oxoglutarate aminotransferase, EC 2.6.1.42, 2.6.1.67
   2-oxoglutarate + L-isoleucine zwitterion <-> (S)-3-methyl-2-oxovalerate + L-glutamate  (intracellular)
   Genes: CPj0919